Glycerolipid and Glycerophospholipid Metabolism in Bacteria in Kineococcus radiotolerans SRS30216 = ATCC BAA-149
Subsystem of Kineococcus_radiotolerans_SRS30216_SEED_model (yw595/SEED), a genome-scale metabolic model of Kineococcus radiotolerans SRS30216 = ATCC BAA-149. It holds 3 reactions and 3 genes.

- NAD + Glycerol ⇌ NADH + H+ + D-Glyceraldehyde in the cytosol. Glycerol:NAD+ oxidoreductase (EC 1.1.1.2), encoded by peg.227.
- H2O + NAD + D-Glyceraldehyde ⇌ NADH + 2 H+ + Glycerate in the cytosol. D-Glyceraldehyde:NAD+ oxidoreductase (EC 1.2.1.3), encoded by peg.2072.
- ATP + Glycerate ⇌ ADP + 3-Phosphoglycerate in the cytosol. ATP:(R)-glycerate 3-phosphotransferase (EC 2.7.1.31), encoded by peg.4144.

Genes: peg.4144, peg.2072, peg.227